Phenylalanine, tyrosine and tryptophan biosynthesis - Sphingobium sp. YG1
KEGG pathway spyg00400
Organism: Sphingobium sp. YG1 (Prokaryotes > Bacteria > Alphaproteobacteria > Sphingobium)
Projected from a reference pathway through KEGG orthologs, so not all of it need apply to this organism.
Class: Metabolism > Amino acid metabolism

Shikimate pathway, phosphoenolpyruvate + erythrose-4P => chorismate (module M00022, complete in this genome)
1) Phosphoenolpyruvate + D-Erythrose 4-phosphate => 2-Dehydro-3-deoxy-D-arabino-heptonate 7-phosphate. Phosphoenolpyruvate + D-Erythrose 4-phosphate + H2O <=> 2-Dehydro-3-deoxy-D-arabino-heptonate 7-phosphate + Orthophosphate (R01826, EC 2.5.1.54). Catalysed by 3-deoxy-7-phosphoheptulonate synthase: YGS_C1P3218.
2) 2-Dehydro-3-deoxy-D-arabino-heptonate 7-phosphate => 3-Dehydroquinate. 2-Dehydro-3-deoxy-D-arabino-heptonate 7-phosphate <=> 3-Dehydroquinate + Orthophosphate (R03083, EC 4.2.3.4). Catalysed by 3-dehydroquinate synthase: YGS_C1P1576.
3) 3-Dehydroquinate <=> 3-Dehydroshikimate. 3-Dehydroquinate <=> 3-Dehydroshikimate + H2O (R03084, EC 4.2.1.10). Catalysed by 3-dehydroquinate dehydratase II: YGS_C1P0027, YGS_C2P1154.
4) 3-Dehydroshikimate <=> Shikimate. Shikimate + NADP+ <=> 3-Dehydroshikimate + NADPH + H+ (R02413, EC 1.1.1.25). Catalysed by shikimate dehydrogenase: YGS_C1P2579.
5) Shikimate => Shikimate 3-phosphate. ATP + Shikimate <=> ADP + Shikimate 3-phosphate (R02412, EC 2.7.1.71). Catalysed by shikimate kinase: YGS_C1P1575.
6) Shikimate 3-phosphate <=> 5-O-(1-Carboxyvinyl)-3-phosphoshikimate. Phosphoenolpyruvate + Shikimate 3-phosphate <=> Orthophosphate + 5-O-(1-Carboxyvinyl)-3-phosphoshikimate (R03460, EC 2.5.1.19). Catalysed by 3-phosphoshikimate 1-carboxyvinyltransferase: YGS_C1P0674.
7) 5-O-(1-Carboxyvinyl)-3-phosphoshikimate => Chorismate. 5-O-(1-Carboxyvinyl)-3-phosphoshikimate <=> Chorismate + Orthophosphate (R01714, EC 4.2.3.5). Catalysed by chorismate synthase: YGS_C1P3007.

Tryptophan biosynthesis, chorismate => tryptophan (module M00023, complete in this genome)
1) Chorismate => Anthranilate. Chorismate + Ammonia <=> Anthranilate + Pyruvate + H2O (R00985, EC 4.1.3.27). Catalysed by anthranilate synthase component I: YGS_C1P1547; anthranilate synthase component II: YGS_C1P1197. Alternatively: Chorismate + L-Glutamine <=> Anthranilate + Pyruvate + L-Glutamate (R00986, EC 4.1.3.27). Catalysed by anthranilate synthase component I: YGS_C1P1547; anthranilate synthase component II: YGS_C1P1197.
2) Anthranilate <=> N-(5-Phospho-D-ribosyl)anthranilate. N-(5-Phospho-D-ribosyl)anthranilate + Diphosphate <=> Anthranilate + 5-Phospho-alpha-D-ribose 1-diphosphate (R01073, EC 2.4.2.18). Catalysed by anthranilate phosphoribosyltransferase: YGS_C1P1199.
3) N-(5-Phospho-D-ribosyl)anthranilate <=> 1-(2-Carboxyphenylamino)-1-deoxy-D-ribulose 5-phosphate (R03509, EC 5.3.1.24). Catalysed by phosphoribosylanthranilate isomerase: YGS_C1P0690.
4) 1-(2-Carboxyphenylamino)-1-deoxy-D-ribulose 5-phosphate <=> Indoleglycerol phosphate. 1-(2-Carboxyphenylamino)-1-deoxy-D-ribulose 5-phosphate <=> Indoleglycerol phosphate + CO2 + H2O (R03508, EC 4.1.1.48). Catalysed by indole-3-glycerol phosphate synthase: YGS_C1P1200.
5) Indoleglycerol phosphate <=> L-Tryptophan. L-Serine + Indoleglycerol phosphate <=> L-Tryptophan + D-Glyceraldehyde 3-phosphate + H2O (R02722, EC 4.2.1.20). Catalysed by tryptophan synthase alpha chain: YGS_C1P0688; tryptophan synthase beta chain: YGS_C1P0689.

Phenylalanine biosynthesis, chorismate => phenylpyruvate => phenylalanine (module M00024, partly present)
1) Chorismate <=> Prephenate (R01715, EC 5.4.99.5). Catalysed by chorismate mutase: YGS_C1P1693.
2) Prephenate => Phenylpyruvate. Prephenate <=> Phenylpyruvate + H2O + CO2 (R01373, EC 4.2.1.51). Catalysed by prephenate dehydratase: YGS_C1P1995.
3) Phenylpyruvate <=> L-Phenylalanine. L-Phenylalanine + 2-Oxoglutarate <=> Phenylpyruvate + L-Glutamate (R00694, EC 2.6.1.1, 2.6.1.9). Catalysed by aspartate aminotransferase: YGS_C1P3225; histidinol-phosphate aminotransferase: YGS_C1P0075, YGS_C1P0076, YGS_C1P1752, YGS_C1P1985, YGS_C1P2274.

Further reactions
  Prephenate <=> 3-(4-Hydroxyphenyl)pyruvate. Prephenate + NAD+ <=> 3-(4-Hydroxyphenyl)pyruvate + CO2 + NADH + H+ (R01728, EC 1.3.1.12). Catalysed by cyclohexadieny/prephenate dehydrogenase: YGS_C1P2275.
  3-(4-Hydroxyphenyl)pyruvate <=> L-Tyrosine. L-Tyrosine + 2-Oxoglutarate <=> 3-(4-Hydroxyphenyl)pyruvate + L-Glutamate (R00734, EC 2.6.1.1, 2.6.1.9). Catalysed by aspartate aminotransferase: YGS_C1P3225; histidinol-phosphate aminotransferase: YGS_C1P0075, YGS_C1P0076, YGS_C1P1752, YGS_C1P1985, YGS_C1P2274.
  L-Arogenate => L-Tyrosine. L-Arogenate + NAD+ <=> L-Tyrosine + CO2 + NADH + H+ (R00732, EC 1.3.1.43). Catalysed by cyclohexadieny/prephenate dehydrogenase: YGS_C1P2275.
  L-Arogenate => L-Phenylalanine. L-Arogenate <=> L-Phenylalanine + H2O + CO2 (R00691, EC 4.2.1.51). Catalysed by prephenate dehydratase: YGS_C1P1995.
  3-Dehydroshikimate => 3,4-Dihydroxybenzoate. 3-Dehydroshikimate <=> 3,4-Dihydroxybenzoate + H2O (R01627, EC 4.2.1.118). Catalysed by 3-dehydroshikimate dehydratase: YGS_C2P0954, YGS_C2P1150.
  Shikimate <=> 3-Dehydroshikimate. Shikimate + PQQ <=> 3-Dehydroshikimate + PQQH2 (R02415, EC 1.1.5.8). Catalysed by quinate dehydrogenase (quinone): YGS_C2P0383.
  Shikimate <=> 3-Dehydroshikimate. Shikimate + NAD+ <=> 3-Dehydroshikimate + NADH + H+ (R06847, EC 1.1.1.24). Catalysed by quinate/shikimate dehydrogenase (NAD+): YGS_C2P0952, YGS_C2P1151.
  Indoleglycerol phosphate <=> Indole. Indoleglycerol phosphate <=> Indole + D-Glyceraldehyde 3-phosphate (R02340, EC 4.2.1.20). Catalysed by tryptophan synthase alpha chain: YGS_C1P0688; tryptophan synthase beta chain: YGS_C1P0689.
  Indole => L-Tryptophan. L-Serine + Indole <=> L-Tryptophan + H2O (R00674, EC 4.2.1.20). Catalysed by tryptophan synthase alpha chain: YGS_C1P0688; tryptophan synthase beta chain: YGS_C1P0689.
  L-Phenylalanine => L-Tyrosine. Tetrahydrobiopterin + L-Phenylalanine + Oxygen <=> Dihydrobiopterin + L-Tyrosine + H2O (R01795, EC 1.14.16.1). Catalysed by phenylalanine-4-hydroxylase: YGS_C2P1029.
  Quinate <=> 3-Dehydroquinate. Quinate + NAD+ <=> 3-Dehydroquinate + NADH + H+ (R01872, EC 1.1.1.24). Catalysed by quinate/shikimate dehydrogenase (NAD+): YGS_C2P0952, YGS_C2P1151.
  Quinate <=> 3-Dehydroquinate. Quinate + PQQ <=> PQQH2 + 3-Dehydroquinate (R01873, EC 1.1.5.8). Catalysed by quinate dehydrogenase (quinone): YGS_C2P0383.

Modules complete in this genome
  Shikimate pathway, phosphoenolpyruvate + erythrose-4P => chorismate (M00022)
  Tryptophan biosynthesis, chorismate => tryptophan (M00023)
